A KEGG organism pathway
Organism: Leucobacter denitrificans (Prokaryotes > Bacteria > Actinomycetota > Leucobacter) (part 5 of 5)
Projected from a reference pathway through KEGG orthologs, so not all of it need apply to this organism.

Further reactions:
Undecaprenyl-diphospho-N-acetylmuramoyl-L-alanyl-D-glutamyl-meso-2,6-diaminopimeloyl-D-alanyl-D-alanine <=> Undecaprenyl-diphospho-N-acetylmuramoyl-(N-acetylglucosamine)-L-alanyl-D-glutamyl-meso-2,6-diaminopimeloyl-D-alanyl-D-alanine. Undecaprenyl-diphospho-N-acetylmuramoyl-L-alanyl-D-glutamyl-meso-2,6-diaminopimeloyl-D-alanyl-D-alanine + UDP-N-acetyl-alpha-D-glucosamine <=> Undecaprenyl-diphospho-N-acetylmuramoyl-(N-acetylglucosamine)-L-alanyl-D-glutamyl-meso-2,6-diaminopimeloyl-D-alanyl-D-alanine + UDP (R05032, EC 2.4.1.227). Catalysed by UDP-N-acetylglucosamine--N-acetylmuramyl-(pentapeptide) pyrophosphoryl-undecaprenol N-acetylglucosamine transferase: H9L06_03010.
UDP-glucose <=> alpha,alpha'-Trehalose 6-phosphate. UDP-glucose + alpha-D-Glucose 6-phosphate <=> UDP + alpha,alpha'-Trehalose 6-phosphate (R02737, EC 2.4.1.15). Catalysed by trehalose 6-phosphate synthase: H9L06_07725.
D-Glucuronolactone <=> D-Glucarate. D-Glucuronolactone + NAD+ + 2 H2O <=> D-Glucarate + NADH + H+ (R02957, EC 1.2.1.3). Catalysed by aldehyde dehydrogenase (NAD+): H9L06_10095.
O-Succinyl-L-homoserine <=> 2-Oxobutanoate. O-Succinyl-L-homoserine + H2O <=> 2-Oxobutanoate + Succinate + Ammonia (R00999, EC 2.5.1.48). Catalysed by cystathionine gamma-synthase: H9L06_02330.
O-Succinyl-L-homoserine <=> L-Homocysteine. O-Succinyl-L-homoserine + Hydrogen sulfide <=> L-Homocysteine + Succinate (R01288, EC 2.5.1.48). Catalysed by cystathionine gamma-synthase: H9L06_02330.
Indole-3-acetaldehyde <=> Indole-3-acetate. Indole-3-acetaldehyde + NAD+ + H2O <=> Indole-3-acetate + NADH + H+ (R02678, EC 1.2.1.3). Catalysed by aldehyde dehydrogenase (NAD+): H9L06_10095.
(Indol-3-yl)acetamide <=> Indole-3-acetate. (Indol-3-yl)acetamide + H2O <=> Indole-3-acetate + Ammonia (R03096, EC 3.5.1.4). Catalysed by amidase: H9L06_08150.
3-Hydroxyanthranilate <=> Cinnavalininate. 2 3-Hydroxyanthranilate + 4 Oxygen <=> Cinnavalininate + 2 Superoxide + 2 Hydrogen peroxide + 2 H+ (R02670, EC 1.11.1.6). Catalysed by catalase: H9L06_08845.
Nicotinate D-ribonucleotide <=> Nicotinate. Nicotinate D-ribonucleotide + Diphosphate + ADP + Orthophosphate <=> Nicotinate + 5-Phospho-alpha-D-ribose 1-diphosphate + ATP + H2O + H+ (R01724, EC 6.3.4.21). Catalysed by nicotinate phosphoribosyltransferase: H9L06_00455.
Nicotinate <=> Nicotinamide. Nicotinamide + H2O <=> Nicotinate + Ammonia (R01268, EC 3.5.1.19). Catalysed by nicotinamidase/pyrazinamidase: H9L06_03610.
Nicotinate D-ribonucleotide <=> Deamino-NAD+. Deamino-NAD+ + H2O <=> AMP + Nicotinate D-ribonucleotide (R03004, EC 3.6.1.22). Catalysed by NAD+ diphosphatase: nudC (H9L06_00375).
Nicotinate D-ribonucleoside <=> Nicotinate. Nicotinate D-ribonucleoside + Orthophosphate <=> Nicotinate + alpha-D-Ribose 1-phosphate + H+ (R02295, EC 2.4.2.1). Catalysed by purine-nucleoside phosphorylase: H9L06_05915.
NAD+ <=> NADP+. ATP + NAD+ <=> ADP + NADP+ (R00104, EC 2.7.1.23). Catalysed by NAD+ kinase: H9L06_10460.
dGDP <=> dGTP. dGTP + Pyruvate <=> dGDP + Phosphoenolpyruvate (R01858, EC 2.7.1.40). Catalysed by pyruvate kinase: pyk.
dGDP <=> dGMP. ATP + dGMP <=> ADP + dGDP (R02090, EC 2.7.4.8). Catalysed by guanylate kinase: gmk.
dCDP <=> dCMP. ATP + dCMP <=> ADP + dCDP (R01665, EC 2.7.4.25). Catalysed by CMP/dCMP kinase: cmk.
Links Enzyme N6-(lipoyl)lysine + 4-Methyl-2-oxopentanoate and [Dihydrolipoyllysine-residue (2-methylpropanoyl)transferase] S-(3-methylbutanoyl)dihydrolipoyllysine. 4-Methyl-2-oxopentanoate + Enzyme N6-(lipoyl)lysine <=> [Dihydrolipoyllysine-residue (2-methylpropanoyl)transferase] S-(3-methylbutanoyl)dihydrolipoyllysine + CO2 (R01702, EC 1.2.4.4). Catalysed by 2-oxoisovalerate dehydrogenase E1 component subunit alpha: H9L06_07940; 2-oxoisovalerate dehydrogenase E1 component subunit beta: H9L06_07945.
L-Alanine <=> Pyruvate. L-Alanine + NAD+ + H2O <=> Pyruvate + Ammonia + NADH + H+ (R00396, EC 1.4.1.1). Catalysed by alanine dehydrogenase: ald (H9L06_03620).
L-Alanine <=> D-Alanine (R00401, EC 5.1.1.1). Catalysed by alanine racemase: alr (H9L06_04050).
2,3-Dihydroxytoluene <=> 2-Hydroxy-6-keto-2,4-heptadienoate. 2,3-Dihydroxytoluene + Oxygen <=> 2-Hydroxy-6-keto-2,4-heptadienoate (R04089, EC 1.13.11.2). Catalysed by catechol 2,3-dioxygenase: H9L06_01400, H9L06_04705.
4-Guanidinobutanamide <=> 4-Guanidinobutanoate. 4-Guanidinobutanamide + H2O <=> 4-Guanidinobutanoate + Ammonia (R03180, EC 3.5.1.4). Catalysed by amidase: H9L06_08150.
Indole <=> L-Tryptophan. L-Serine + Indole <=> L-Tryptophan + H2O (R00674, EC 4.2.1.20). Catalysed by tryptophan synthase alpha chain: H9L06_02820; tryptophan synthase beta chain: trpB.
Pyridoxamine phosphate <=> Pyridoxamine. ATP + Pyridoxamine <=> ADP + Pyridoxamine phosphate (R02493, EC 2.7.1.35). Catalysed by pyridoxine kinase: pdxY.
O-Phospho-L-serine <=> L-Cysteine. O-Phospho-L-serine + Hydrogen sulfide <=> L-Cysteine + Orthophosphate (R07274, EC 2.5.1.47). Catalysed by cysteine synthase: cysK.
Thymidine <=> dTMP. ATP + Thymidine <=> ADP + dTMP (R01567, EC 2.7.1.21). Catalysed by thymidine kinase: H9L06_10715.
dTTP <=> dTMP. dTTP + H2O <=> dTMP + Diphosphate (R11323, EC 3.6.1.-). Catalysed by nucleoside triphosphate pyrophosphatase: H9L06_07390.
3-Oxopimeloyl-CoA <=> Glutaryl-CoA. 3-Oxopimeloyl-CoA + CoA <=> Glutaryl-CoA + Acetyl-CoA (R05586, EC 2.3.1.16). Catalysed by acetyl-CoA acyltransferase: H9L06_02030.
Biotin <=> Biotinyl-5'-AMP. ATP + Biotin <=> Diphosphate + Biotinyl-5'-AMP (R01074, EC 6.3.4.15). Catalysed by BirA family transcriptional regulator, biotin operon repressor / biotin---[acetyl-CoA-carboxylase] ligase: H9L06_05775.
Biotinyl-5'-AMP <=> Holo-[carboxylase]. Biotinyl-5'-AMP + Apo-[carboxylase] <=> AMP + Holo-[carboxylase] (R05145, EC 6.3.4.15). Catalysed by BirA family transcriptional regulator, biotin operon repressor / biotin---[acetyl-CoA-carboxylase] ligase: H9L06_05775.
HCO3- <=> CO2. HCO3- + H+ <=> CO2 + H2O (R10092, EC 4.2.1.1). Catalysed by carbonic anhydrase: H9L06_04655.
Tetrahydrobiopterin <=> 7,8-Dihydrobiopterin. Tetrahydrobiopterin + NADP+ <=> 7,8-Dihydrobiopterin + NADPH + H+ (R11765, EC 1.5.1.3). Catalysed by dihydrofolate reductase: H9L06_11560.
Sphinganine 1-phosphate <=> Ethanolamine phosphate. Sphinganine 1-phosphate <=> Ethanolamine phosphate + Hexadecanal (R02464, EC 4.1.2.27). Catalysed by sphinganine-1-phosphate aldolase: H9L06_04625.
Reduced FMN <=> FMN. Reduced FMN + NADP+ <=> FMN + NADPH + H+ (R05706, EC 1.5.1.38). Catalysed by FMN reductase: H9L06_07360.
Dimethylamine <=> Methylamine. Dimethylamine + H2O + Electron-transferring flavoprotein <=> Methylamine + Formaldehyde + Reduced electron-transferring flavoprotein (R01588, EC 1.5.8.1). Catalysed by dimethylamine/trimethylamine dehydrogenase: H9L06_06465.
Trimethylamine <=> Dimethylamine. Trimethylamine + H2O + Electron-transferring flavoprotein <=> Dimethylamine + Formaldehyde + Reduced electron-transferring flavoprotein (R02511, EC 1.5.8.2). Catalysed by dimethylamine/trimethylamine dehydrogenase: H9L06_06465.
Propanoate <=> Propanoyl-CoA. ATP + Propanoate + CoA <=> AMP + Diphosphate + Propanoyl-CoA (R00925, EC 6.2.1.1). Catalysed by acetyl-CoA synthetase: acs.
Propanoate <=> Propanoyl phosphate. ATP + Propanoate <=> ADP + Propanoyl phosphate (R01353, EC 2.7.2.1). Catalysed by acetate kinase: H9L06_05150.
D-Tagatose 6-phosphate <=> D-Tagatose 1,6-bisphosphate. D-Tagatose 6-phosphate + ATP <=> D-Tagatose 1,6-bisphosphate + ADP (R03236, EC 2.7.1.11). Catalysed by ATP-dependent phosphofructokinase / diphosphate-dependent phosphofructokinase: H9L06_10075.
myo-Inositol 4-phosphate <=> myo-Inositol. myo-Inositol 4-phosphate + H2O <=> myo-Inositol + Orthophosphate (R01186, EC 3.1.3.25). Catalysed by myo-inositol-1(or 4)-monophosphatase: H9L06_11365.
Agmatine <=> N-Carbamoylputrescine. Agmatine + H2O <=> N-Carbamoylputrescine + Ammonia (R01416, EC 3.5.3.12). Catalysed by agmatine deiminase: H9L06_06195.
4-Aminobutyraldehyde <=> 4-Aminobutanoate. 4-Aminobutyraldehyde + NADP+ + H2O <=> 4-Aminobutanoate + NADPH + H+ (R01986, EC 1.2.1.3). Catalysed by aldehyde dehydrogenase (NAD+): H9L06_10095.
4-Aminobutyraldehyde <=> 4-Aminobutanoate. 4-Aminobutyraldehyde + NAD+ + H2O <=> 4-Aminobutanoate + NADH + H+ (R02549, EC 1.2.1.3). Catalysed by aldehyde dehydrogenase (NAD+): H9L06_10095.
Putrescine <=> N-Acetylputrescine. Acetyl-CoA + Putrescine <=> CoA + N-Acetylputrescine (R01154, EC 2.3.1.57). Catalysed by diamine N-acetyltransferase: H9L06_05525.
3,4-Dihydroxymandelaldehyde <=> 3,4-Dihydroxyphenylethyleneglycol. 3,4-Dihydroxyphenylethyleneglycol + NAD+ <=> 3,4-Dihydroxymandelaldehyde + NADH + H+ (R04880, EC 1.1.1.1). Catalysed by alcohol dehydrogenase, propanol-preferring: H9L06_03830, H9L06_07300.
N-Methylhydantoin <=> N-Carbamoylsarcosine. ATP + N-Methylhydantoin + 2 H2O <=> ADP + Orthophosphate + N-Carbamoylsarcosine (R03187, EC 3.5.2.14). Catalysed by N-methylhydantoinase A: H9L06_07415; N-methylhydantoinase B: H9L06_07420.
L-Glutamate 5-semialdehyde <=> L-Glutamate. L-Glutamate 5-semialdehyde + NAD+ + H2O <=> L-Glutamate + NADH + H+ (R00245, EC 1.2.1.88). Catalysed by RHH-type transcriptional regulator, proline utilization regulon repressor / proline dehydrogenase / delta 1-pyrroline-5-carboxylate dehydrogenase: H9L06_08250, H9L06_09370.
UDP-L-arabinose <=> UDP-L-arabinofuranose (R09009, EC 5.4.99.9). Catalysed by UDP-galactopyranose mutase: glf.
sn-Glycerol 3-phosphate <=> Glycerol. sn-Glycerol 3-phosphate + H2O <=> Glycerol + Orthophosphate (R00841, EC 3.1.3.21). Catalysed by glycerol-1-phosphatase: H9L06_10440.
sn-Glycerol 3-phosphate <=> Glycerone phosphate. sn-Glycerol 3-phosphate + NAD+ <=> Glycerone phosphate + NADH + H+ (R00842, EC 1.1.1.94). Catalysed by glycerol-3-phosphate dehydrogenase (NAD(P)+): H9L06_01235.
sn-Glycerol 3-phosphate <=> Glycerone phosphate. sn-Glycerol 3-phosphate + NADP+ <=> Glycerone phosphate + NADPH + H+ (R00844, EC 1.1.1.94). Catalysed by glycerol-3-phosphate dehydrogenase (NAD(P)+): H9L06_01235.
sn-Glycerol 3-phosphate <=> Glycerol. ATP + Glycerol <=> ADP + sn-Glycerol 3-phosphate (R00847, EC 2.7.1.30). Catalysed by glycerol kinase: glpK (H9L06_00615).
sn-Glycerol 3-phosphate <=> Glycerone phosphate. sn-Glycerol 3-phosphate + FAD <=> Glycerone phosphate + FADH2 (R00848, EC 1.1.5.3). Catalysed by glycerol-3-phosphate dehydrogenase: H9L06_00620.
1,2-Diacyl-sn-glycerol <=> Phosphatidate. ATP + 1,2-Diacyl-sn-glycerol <=> ADP + Phosphatidate (R02240, EC 2.7.1.107). Catalysed by diacylglycerol kinase (ATP): H9L06_07155, H9L06_09605.
1,2-Diacyl-sn-glycerol <=> 1,2-Diacyl-3-alpha-D-glucosyl-sn-glycerol. UDP-glucose + 1,2-Diacyl-sn-glycerol <=> UDP + 1,2-Diacyl-3-alpha-D-glucosyl-sn-glycerol (R10850, EC 2.4.1.337). Catalysed by 1,2-diacylglycerol 3-alpha-glucosyltransferase: H9L06_07030.
CDP-diacylglycerol <=> Phosphatidylglycerophosphate. CDP-diacylglycerol + sn-Glycerol 3-phosphate <=> CMP + Phosphatidylglycerophosphate (R01801, EC 2.7.8.5). Catalysed by CDP-diacylglycerol---glycerol-3-phosphate 3-phosphatidyltransferase: pgsA (H9L06_00005).
Cardiolipin <=> Phosphatidylglycerol. 2 Phosphatidylglycerol <=> Cardiolipin + Glycerol (R07390, EC 2.7.8.-). Catalysed by cardiolipin synthase A/B: cls (H9L06_10825).
D-Glucose 6-phosphate <=> D-Fructose 6-phosphate (R00771, EC 5.3.1.9). Catalysed by glucose-6-phosphate isomerase: H9L06_02310.
D-Glucose 6-phosphate <=> 1D-myo-Inositol 3-phosphate (R07324, EC 5.5.1.4). Catalysed by myo-inositol-1-phosphate synthase: H9L06_07860.
D-Ornithine <=> D-Arginine. D-Arginine + H2O <=> D-Ornithine + Urea (R02458, EC 3.5.3.10). Catalysed by guanidinobutyrase / D-arginase: speB (H9L06_10390).
Glutathione <=> Cys-Gly. Glutathione + H2O <=> Cys-Gly + L-Glutamate (R00494, EC 3.4.19.13). Catalysed by gamma-glutamyltranspeptidase / glutathione hydrolase: H9L06_07130.
Cys-Gly <=> Glycine + L-Cysteine. Cys-Gly + H2O <=> L-Cysteine + Glycine (R00899, EC 3.4.11.1, 3.4.11.2). Catalysed by leucyl aminopeptidase: H9L06_04810; aminopeptidase N: pepN (H9L06_01070).
Glutathione <=> (5-L-Glutamyl)-L-amino acid. Glutathione + L-Amino acid <=> Cys-Gly + (5-L-Glutamyl)-L-amino acid (R01262, EC 2.3.2.2). Catalysed by gamma-glutamyltranspeptidase / glutathione hydrolase: H9L06_07130.
R-S-Glutathione <=> R-S-Cysteinylglycine. R-S-Glutathione + H2O <=> R-S-Cysteinylglycine + L-Glutamate (R03916, EC 2.3.2.2). Catalysed by gamma-glutamyltranspeptidase / glutathione hydrolase: H9L06_07130.
R-S-Cysteinylglycine <=> S-Substituted L-cysteine. R-S-Cysteinylglycine + H2O <=> S-Substituted L-cysteine + Glycine (R04951, EC 3.4.11.1, 3.4.11.2). Catalysed by leucyl aminopeptidase: H9L06_04810; aminopeptidase N: pepN.
Glutathione disulfide <=> Glutathione. Hydrogen peroxide + 2 Glutathione <=> Glutathione disulfide + 2 H2O (R00274, EC 1.11.1.9). Catalysed by glutathione peroxidase: H9L06_06010.
Nitroalkane <=> Nitrite. Ethylnitronate + Oxygen + Reduced FMN <=> Acetaldehyde + Nitrite + FMN + H2O (R00025, EC 1.13.12.16). Catalysed by nitronate monooxygenase: H9L06_11005.
(R)-Malate <=> Pyruvate. (R)-Malate + NAD+ <=> Pyruvate + CO2 + NADH + H+ (R00215, EC 1.1.1.83). Catalysed by tartrate dehydrogenase/decarboxylase / D-malate dehydrogenase: H9L06_06540.
L-Asparagine <=> L-Aspartate. L-Asparagine + H2O <=> L-Aspartate + Ammonia (R00485, EC 3.5.1.1). Catalysed by L-asparaginase: H9L06_03965.
L-Asparagine <=> L-Aspartate. ATP + L-Aspartate + L-Glutamine + H2O <=> AMP + Diphosphate + L-Asparagine + L-Glutamate (R00578, EC 6.3.5.4). Catalysed by asparagine synthase (glutamine-hydrolysing): H9L06_04780.
ITP <=> IMP. ITP + H2O <=> IMP + Diphosphate (R00720, EC 3.6.1.66). Catalysed by XTP/dITP diphosphohydrolase: rdgB.
ITP <=> IDP. ATP + IDP <=> ADP + ITP (R00722, EC 2.7.4.6). Catalysed by nucleoside-diphosphate kinase: ndk.
Ethanol <=> Acetaldehyde. Ethanol + NAD+ <=> Acetaldehyde + NADH + H+ (R00754, EC 1.1.1.1). Catalysed by alcohol dehydrogenase, propanol-preferring: H9L06_03830, H9L06_07300.
Dolichyl phosphate D-mannose <=> GDP-mannose + Dolichyl phosphate. GDP-mannose + Dolichyl phosphate <=> GDP + Dolichyl phosphate D-mannose (R01009, EC 2.4.1.83). Catalysed by dolichol-phosphate mannosyltransferase: H9L06_09465.
O-Acetyl-L-homoserine <=> L-Homocysteine. O-Acetyl-L-homoserine + Hydrogen sulfide <=> L-Homocysteine + Acetate (R01287, EC 2.5.1.49). Catalysed by O-acetylhomoserine (thiol)-lyase: H9L06_03500, H9L06_03870, H9L06_05855.
O-Acetyl-L-homoserine <=> L-Homoserine. Acetyl-CoA + L-Homoserine <=> CoA + O-Acetyl-L-homoserine (R01776, EC 2.3.1.31). Catalysed by homoserine O-acetyltransferase/O-succinyltransferase: H9L06_03880.
O-Acetyl-L-homoserine <=> L-Homocysteine. O-Acetyl-L-homoserine + Thiosulfate + Thioredoxin + H+ <=> L-Homocysteine + Sulfite + Thioredoxin disulfide + Acetate (R02026). Catalysed by cystathionine gamma-synthase: H9L06_02330; O-acetylhomoserine (thiol)-lyase: H9L06_03500, H9L06_03870, H9L06_05855.
Imidazole-4-acetaldehyde <=> Imidazole-4-acetate. Imidazole-4-acetaldehyde + NAD+ + H2O <=> Imidazole-4-acetate + NADH + H+ (R04065, EC 1.2.1.3). Catalysed by aldehyde dehydrogenase (NAD+): H9L06_10095.
Nicotinamide-beta-riboside <=> Nicotinamide. Nicotinamide-beta-riboside + Orthophosphate <=> Nicotinamide + alpha-D-Ribose 1-phosphate (R02294, EC 2.4.2.1). Catalysed by purine-nucleoside phosphorylase: H9L06_05915.
Nicotinamide D-ribonucleotide <=> NAD+. NAD+ + H2O <=> AMP + Nicotinamide D-ribonucleotide (R00103, EC 3.6.1.22). Catalysed by NAD+ diphosphatase: nudC.
Nicotinamide D-ribonucleotide <=> NAD+. ATP + Nicotinamide D-ribonucleotide <=> Diphosphate + NAD+ (R00137, EC 2.7.7.18). Catalysed by nicotinate-nucleotide adenylyltransferase: H9L06_02725.
Nicotinamide D-ribonucleotide <=> Nicotinate D-ribonucleotide. Nicotinamide D-ribonucleotide + H2O <=> Nicotinate D-ribonucleotide + Ammonia (R02322, EC 3.5.1.42). Catalysed by nicotinamide-nucleotide amidase: H9L06_00010, H9L06_03355.
2,4-Diketo-3-deoxy-L-fuconate <=> (S)-Lactate. 2,4-Diketo-3-deoxy-L-fuconate + H2O <=> (S)-Lactate + Pyruvate (R10691, EC 3.7.1.26). Catalysed by 2,4-didehydro-3-deoxy-L-rhamnonate hydrolase: H9L06_11350.
Deoxycytidine <=> Deoxyuridine. Deoxycytidine + H2O <=> Deoxyuridine + Ammonia (R02485, EC 3.5.4.5). Catalysed by cytidine deaminase: H9L06_03545.
Deoxyuridine <=> dUMP. ATP + Deoxyuridine <=> ADP + dUMP (R02099, EC 2.7.1.21). Catalysed by thymidine kinase: H9L06_10715.
Deoxyuridine <=> Uracil. Deoxyuridine + Orthophosphate <=> Uracil + 2-Deoxy-D-ribose 1-phosphate (R02484, EC 2.4.2.1). Catalysed by purine-nucleoside phosphorylase: H9L06_05915.
beta-D-Fructose 6-phosphate <=> alpha-D-Glucose 6-phosphate. alpha-D-Glucose 6-phosphate <=> beta-D-Fructose 6-phosphate (R02740, EC 5.3.1.9). Catalysed by glucose-6-phosphate isomerase: H9L06_02310.
2-Deoxy-D-ribose 5-phosphate <=> D-Glyceraldehyde 3-phosphate. 2-Deoxy-D-ribose 5-phosphate <=> D-Glyceraldehyde 3-phosphate + Acetaldehyde (R01066, EC 4.1.2.4). Catalysed by deoxyribose-phosphate aldolase: H9L06_03580.
3-Oxoacyl-[acyl-carrier protein] <=> (3R)-3-Hydroxyacyl-[acyl-carrier protein]. (3R)-3-Hydroxyacyl-[acyl-carrier protein] + NADP+ <=> 3-Oxoacyl-[acyl-carrier protein] + NADPH + H+ (R02767, EC 1.1.1.100). Catalysed by 3-oxoacyl-[acyl-carrier protein] reductase: fabG, H9L06_04385.
UDP-N-acetylmuramoyl-L-alanine <=> UDP-N-acetylmuramoyl-L-alanyl-D-glutamate. ATP + UDP-N-acetylmuramoyl-L-alanine + D-Glutamate <=> ADP + Orthophosphate + UDP-N-acetylmuramoyl-L-alanyl-D-glutamate (R02783, EC 6.3.2.9). Catalysed by UDP-N-acetylmuramoylalanine--D-glutamate ligase: H9L06_03020.
UDP-N-acetylmuramoyl-L-alanyl-gamma-D-glutamyl-L-lysine <=> UDPMurNAc(oyl-L-Ala-D-gamma-Glu-L-Lys-D-Ala-D-Ala). ATP + UDP-N-acetylmuramoyl-L-alanyl-gamma-D-glutamyl-L-lysine + D-Alanyl-D-alanine <=> ADP + Orthophosphate + UDPMurNAc(oyl-L-Ala-D-gamma-Glu-L-Lys-D-Ala-D-Ala) (R04573, EC 6.3.2.10). Catalysed by UDP-N-acetylmuramoyl-tripeptide--D-alanyl-D-alanine ligase: H9L06_03030.
UDPMurNAc(oyl-L-Ala-D-gamma-Glu-L-Lys-D-Ala-D-Ala) <=> MurAc(oyl-L-Ala-D-gamma-Glu-L-Lys-D-Ala-D-Ala)-diphospho-undecaprenol. UDPMurNAc(oyl-L-Ala-D-gamma-Glu-L-Lys-D-Ala-D-Ala) + di-trans,poly-cis-Undecaprenyl phosphate <=> UMP + MurAc(oyl-L-Ala-D-gamma-Glu-L-Lys-D-Ala-D-Ala)-diphospho-undecaprenol (R05629, EC 2.7.8.13). Catalysed by phospho-N-acetylmuramoyl-pentapeptide-transferase: H9L06_03025.
MurAc(oyl-L-Ala-D-gamma-Glu-L-Lys-D-Ala-D-Ala)-diphospho-undecaprenol <=> Undecaprenyl-diphospho-N-acetylmuramoyl-(N-acetylglucosamine)-L-alanyl-gamma-D-glutamyl-L-lysyl-D-alanyl-D-alanine. MurAc(oyl-L-Ala-D-gamma-Glu-L-Lys-D-Ala-D-Ala)-diphospho-undecaprenol + UDP-N-acetyl-alpha-D-glucosamine <=> Undecaprenyl-diphospho-N-acetylmuramoyl-(N-acetylglucosamine)-L-alanyl-gamma-D-glutamyl-L-lysyl-D-alanyl-D-alanine + UDP (R05662, EC 2.4.1.227). Catalysed by UDP-N-acetylglucosamine--N-acetylmuramyl-(pentapeptide) pyrophosphoryl-undecaprenol N-acetylglucosamine transferase: H9L06_03010.
Undecaprenyl-diphospho-N-acetylmuramoyl-(N-acetylglucosamine)-L-alanyl-gamma-D-glutamyl-L-lysyl-D-alanyl-D-alanine <=> Undecaprenyl-diphospho-N-acetylmuramoyl-(N-acetylglucosamine)-L-alanyl-D-isoglutaminyl-L-lysyl-D-alanyl-D-alanine. ATP + Undecaprenyl-diphospho-N-acetylmuramoyl-(N-acetylglucosamine)-L-alanyl-gamma-D-glutamyl-L-lysyl-D-alanyl-D-alanine + Ammonia <=> ADP + Orthophosphate + Undecaprenyl-diphospho-N-acetylmuramoyl-(N-acetylglucosamine)-L-alanyl-D-isoglutaminyl-L-lysyl-D-alanyl-D-alanine (R05030, EC 6.3.5.13). Catalysed by lipid II isoglutaminyl synthase (glutamine-hydrolysing): H9L06_01500; lipid II isoglutaminyl synthase (glutamine-hydrolysing): H9L06_01495.
XTP <=> Xanthosine 5'-phosphate. XTP + H2O <=> Xanthosine 5'-phosphate + Diphosphate (R02720, EC 3.6.1.66). Catalysed by XTP/dITP diphosphohydrolase: rdgB.
Pantetheine <=> Pantetheine 4'-phosphate. ATP + Pantetheine <=> ADP + Pantetheine 4'-phosphate (R02971, EC 2.7.1.33). Catalysed by type I pantothenate kinase: H9L06_04065.
UDP-N-acetylmuramoyl-L-alanine <=> UDP-N-acetylmuramate. ATP + UDP-N-acetylmuramate + L-Alanine <=> ADP + Orthophosphate + UDP-N-acetylmuramoyl-L-alanine (R03193, EC 6.3.2.8). Catalysed by UDP-N-acetylmuramate--alanine ligase: murC (H9L06_03000).
O-Acetyl-L-homoserine <=> L-Cystathionine. O-Acetyl-L-homoserine + L-Cysteine <=> L-Cystathionine + Acetate (R03217, EC 2.5.1.48). Catalysed by cystathionine gamma-synthase: H9L06_02330.
4-Trimethylammoniobutanal <=> 4-Trimethylammoniobutanoate. 4-Trimethylammoniobutanal + NAD+ + H2O <=> 4-Trimethylammoniobutanoate + NADH + H+ (R03283, EC 1.2.1.3). Catalysed by aldehyde dehydrogenase (NAD+): H9L06_10095.
Carbamate <=> Carbamoyl phosphate. ATP + Carbamate <=> ADP + Carbamoyl phosphate (R01395, EC 6.3.5.5). Catalysed by carbamoyl-phosphate synthase large subunit: carB; carbamoyl-phosphate synthase small subunit: carA.
D-Allose 6-phosphate <=> D-Allulose 6-phosphate (R09030, EC 5.3.1.6). Catalysed by ribose 5-phosphate isomerase B: H9L06_01080.
L-Selenocysteine <=> L-Alanine + Hydrogen selenide. L-Selenocysteine + Reduced acceptor <=> Hydrogen selenide + L-Alanine + Acceptor (R03599, EC 4.4.1.16). Catalysed by cysteine desulfurase / selenocysteine lyase: H9L06_04335.
Glutaminyl-tRNA <=> L-Glutamyl-tRNA(Gln). Glutaminyl-tRNA + L-Glutamate + Orthophosphate + ADP <=> L-Glutamyl-tRNA(Gln) + L-Glutamine + ATP + H2O (R03905, EC 6.3.5.7). Catalysed by aspartyl-tRNA(Asn)/glutamyl-tRNA(Gln) amidotransferase subunit A: gatA (H9L06_00600); aspartyl-tRNA(Asn)/glutamyl-tRNA(Gln) amidotransferase subunit B: gatB (H9L06_00605); aspartyl-tRNA(Asn)/glutamyl-tRNA(Gln) amidotransferase subunit C: gatC (H9L06_00595).
3-Hydroxyisovaleryl-CoA <=> 3-Methylcrotonyl-CoA. 3-Hydroxyisovaleryl-CoA <=> 3-Methylcrotonyl-CoA + H2O (R04137, EC 4.2.1.17). Catalysed by enoyl-CoA hydratase: H9L06_00245.
(2S,3S)-3-Hydroxy-2-methylbutanoyl-CoA <=> 2-Methylbut-2-enoyl-CoA. (2S,3S)-3-Hydroxy-2-methylbutanoyl-CoA <=> 2-Methylbut-2-enoyl-CoA + H2O (R04204, EC 4.2.1.17). Catalysed by enoyl-CoA hydratase: H9L06_00245.
2-Methylbut-2-enoyl-CoA <=> (S)-2-Methylbutanoyl-CoA. (S)-2-Methylbutanoyl-CoA + Acceptor <=> 2-Methylbut-2-enoyl-CoA + Reduced acceptor (R03172, EC 1.3.8.7). Catalysed by acyl-CoA dehydrogenase: H9L06_11220.
Phenylpropanoate <=> cis-3-(Carboxy-ethyl)-3,5-cyclo-hexadiene-1,2-diol. Phenylpropanoate + Oxygen + NADH + H+ <=> cis-3-(Carboxy-ethyl)-3,5-cyclo-hexadiene-1,2-diol + NAD+ (R06782, EC 1.14.12.19). Catalysed by 3-phenylpropionate/trans-cinnamate dioxygenase ferredoxin reductase component: H9L06_07720; 3-phenylpropionate/trans-cinnamate dioxygenase ferredoxin component: H9L06_02350.
5-Hydroxyindoleacetaldehyde <=> 5-Hydroxyindoleacetate. 5-Hydroxyindoleacetaldehyde + NAD+ + H2O <=> 5-Hydroxyindoleacetate + H+ + NADH (R04903, EC 1.2.1.3). Catalysed by aldehyde dehydrogenase (NAD+): H9L06_10095.
L-Selenocysteine <=> L-Selenocystathionine. O-Phosphorylhomoserine + L-Selenocysteine <=> L-Selenocystathionine + Orthophosphate (R04944, EC 2.5.1.48). Catalysed by cystathionine gamma-synthase: H9L06_02330.
L-Selenocystathionine <=> Selenohomocysteine. L-Selenocystathionine + H2O <=> Selenohomocysteine + Ammonia + Pyruvate (R04941, EC 4.4.1.13). Catalysed by cysteine-S-conjugate beta-lyase: H9L06_05850.
Selenohomocysteine <=> L-Selenomethionine. Selenohomocysteine + 5-Methyltetrahydropteroyltri-L-glutamate <=> L-Selenomethionine + Tetrahydropteroyltri-L-glutamate (R09365, EC 2.1.1.14). Catalysed by 5-methyltetrahydropteroyltriglutamate--homocysteine methyltransferase: metE, H9L06_07310.
L-Selenomethionine <=> Selenomethionyl-tRNA(Met). ATP + L-Selenomethionine + tRNA(Met) <=> AMP + Diphosphate + Selenomethionyl-tRNA(Met) (R04773, EC 6.1.1.10). Catalysed by methionyl-tRNA synthetase: H9L06_11160.
L-Selenocysteine <=> L-Selenocystathionine. O-Succinyl-L-homoserine + L-Selenocysteine <=> L-Selenocystathionine + Succinate (R04946, EC 2.5.1.48). Catalysed by cystathionine gamma-synthase: H9L06_02330.
trans-3-Chloroacrylic acid <=> trans-3-Chloroallyl aldehyde. trans-3-Chloroallyl aldehyde + H2O <=> trans-3-Chloroacrylic acid + 2 H+ (R05237, EC 1.2.1.3). Catalysed by aldehyde dehydrogenase (NAD+): H9L06_10095.
trans-3-Chloroallyl aldehyde <=> trans-3-Chloro-2-propene-1-ol. trans-3-Chloro-2-propene-1-ol + NAD+ <=> trans-3-Chloroallyl aldehyde + NADH + H+ (R05233, EC 1.1.1.1). Catalysed by alcohol dehydrogenase, propanol-preferring: H9L06_03830, H9L06_07300.
cis-3-Chloroacrylic acid <=> cis-3-Chloroallyl aldehyde. cis-3-Chloroallyl aldehyde + H2O <=> cis-3-Chloroacrylic acid + 2 H+ (R05238, EC 1.2.1.3). Catalysed by aldehyde dehydrogenase (NAD+): H9L06_10095.
cis-3-Chloroallyl aldehyde <=> cis-3-Chloro-2-propene-1-ol. cis-3-Chloro-2-propene-1-ol + NAD+ <=> cis-3-Chloroallyl aldehyde + NADH + H+ (R05234, EC 1.1.1.1). Catalysed by alcohol dehydrogenase, propanol-preferring: H9L06_03830, H9L06_07300.
Chloroacetic acid <=> Chloroacetaldehyde. Chloroacetaldehyde + NAD+ + H2O <=> Chloroacetic acid + NADH + H+ (R05286, EC 1.2.1.3). Catalysed by aldehyde dehydrogenase (NAD+): H9L06_10095.
Adipate semialdehyde <=> Adipate. Adipate semialdehyde + NADP+ + H2O <=> Adipate + NADPH + H+ (R05099, EC 1.2.1.4). Catalysed by NADP-dependent aldehyde dehydrogenase: H9L06_03900.
4-Chlorocatechol <=> 5-Chloro-2-hydroxymuconic semialdehyde. 4-Chlorocatechol + Oxygen <=> 5-Chloro-2-hydroxymuconic semialdehyde (R05406, EC 1.13.11.2). Catalysed by catechol 2,3-dioxygenase: H9L06_01400, H9L06_04705.
L-Allothreonine <=> Glycine. L-Allothreonine <=> Glycine + Acetaldehyde (R06171, EC 4.1.2.48). Catalysed by threonine aldolase: H9L06_06205.
(R,R)-Tartaric acid <=> 2-Hydroxy-3-oxosuccinate. (R,R)-Tartaric acid + NAD+ <=> 2-Hydroxy-3-oxosuccinate + NADH + H+ (R06180, EC 1.1.1.93). Catalysed by tartrate dehydrogenase/decarboxylase / D-malate dehydrogenase: H9L06_06540.
(R)-Lipoate <=> Lipoyl-AMP. ATP + (R)-Lipoate <=> Diphosphate + Lipoyl-AMP (R07770, EC 6.3.1.20). Catalysed by lipoate---protein ligase: H9L06_06320.
Biotin sulfoxide <=> Biotin. Biotin sulfoxide + NADPH + H+ <=> Biotin + NADP+ + H2O (R10127, EC 1.-.-.-). Catalysed by biotin/methionine sulfoxide reductase: H9L06_06345.
(S)-2-Aminobutanoate <=> 2-Oxobutanoate. (S)-2-Aminobutanoate + 2-Oxoglutarate <=> 2-Oxobutanoate + L-Glutamate (R10991, EC 2.6.1.42). Catalysed by branched-chain amino acid aminotransferase: H9L06_03215.
(R)-Lipoate <=> Enzyme N6-(lipoyl)lysine. ATP + (R)-Lipoate + [Lipoyl-carrier protein]-L-lysine <=> Protein N6-(lipoyl)lysine + AMP + Diphosphate (R11143, EC 6.3.1.20). Catalysed by lipoate---protein ligase: H9L06_06320.
(R)-Lipoate <=> Lipoylprotein. ATP + (R)-Lipoate + Glycine cleavage system H <=> Lipoylprotein + AMP + Diphosphate (R12433, EC 6.3.1.20). Catalysed by lipoate---protein ligase: H9L06_06320.
Dihydrolipoate <=> Dihydrolipoyl-AMP. ATP + Dihydrolipoate <=> Dihydrolipoyl-AMP + Diphosphate (R12434). Catalysed by lipoate---protein ligase: H9L06_06320.
2-Aminoethylphosphonate <=> Phosphonoacetaldehyde. 2-Aminoethylphosphonate + Oxygen + H2O <=> Phosphonoacetaldehyde + Ammonia + Hydrogen peroxide (R13389, EC 1.5.3.27). Catalysed by 2-(methylaminoethyl)phosphonate oxidase: H9L06_07265.
Acyl-[acyl-carrier protein] + Malonyl-[acyl-carrier protein] <=> 3-Oxoacyl-[acyl-carrier protein] + CO2 + Acyl-carrier protein (R02768, EC 2.3.1.179). Catalysed by 3-oxoacyl-[acyl-carrier-protein] synthase II: H9L06_01815.

Other genes on the map:
atpB (H9L06_11100): F0F1 ATP synthase subunit A [K02108]
H9L06_11110: F0F1 ATP synthase subunit B [K02109]
atpE (H9L06_11105): ATP synthase F0 subunit C [K02110]
H9L06_11120: F0F1 ATP synthase subunit alpha [K02111; EC 7.1.2.2, 7.2.2.1]
atpD (H9L06_11130): F0F1 ATP synthase subunit beta [K02112; EC 7.1.2.2, 7.2.2.1]
H9L06_11115: F0F1 ATP synthase subunit delta [K02113]
H9L06_11135: F0F1 ATP synthase subunit epsilon [K02114]
H9L06_11125: F0F1 ATP synthase subunit gamma [K02115]
ctaD (H9L06_02480): cytochrome c oxidase subunit I [K02274; EC 7.1.1.9]
coxB (H9L06_02485): cytochrome c oxidase subunit II [K02275; EC 7.1.1.9]
H9L06_02445: heme-copper oxidase subunit III [K02276; EC 7.1.1.9]
H9L06_10745: glucosamine-6-phosphate deaminase [K02564; EC 3.5.99.6]
H9L06_03040: penicillin-binding protein 2 [K03587; EC 3.4.16.4]
H9L06_11300: FAD-dependent oxidoreductase [K03885; EC 1.6.5.9]
H9L06_02450: c-type cytochrome [K03889; EC 7.1.1.8]
H9L06_02455: Rieske (2Fe-2S) protein [K03890; EC 7.1.1.8]
H9L06_02460: cytochrome bc complex cytochrome b subunit [K03891; EC 7.1.1.8]
H9L06_07625: penicillin-binding protein [K05364]
H9L06_06430: hypothetical protein [K07258; EC 3.4.16.4]
H9L06_10870: M15 family metallopeptidase [K07260; EC 3.4.17.14]
H9L06_02475: cytochrome c oxidase subunit 4 [K27109; EC 7.1.1.9]

This pathway is Metabolic pathways - Leucobacter denitrificans.
KEGG pathway ldn01100

Modules complete in this genome:
Lysine biosynthesis, DAP dehydrogenase pathway, aspartate => lysine (M00526)
Lysine biosynthesis, DAP aminotransferase pathway, aspartate => lysine (M00527)
Valine/isoleucine biosynthesis, pyruvate => valine / 2-oxobutanoate => isoleucine (M00019)
Cysteine biosynthesis, serine => cysteine (M00021)
C10-C20 isoprenoid biosynthesis, bacteria (M00364)
C10-C20 isoprenoid biosynthesis, archaea (M00365)
Histidine biosynthesis, PRPP => histidine (M00026)
De novo purine biosynthesis, PRPP + glutamine => IMP (M00048)
Adenine ribonucleotide biosynthesis, IMP => ADP,ATP (M00049)
Guanine ribonucleotide biosynthesis, IMP => GDP,GTP (M00050)
Pyrimidine ribonucleotide biosynthesis, UMP => UDP/UTP,CDP/CTP (M00052)
Deoxyribonucleotide biosynthesis, ADP/GDP/CDP/UDP => dATP/dGTP/dCTP/dUTP (M00053)
beta-Oxidation, acyl-CoA synthesis (M00086)
Histidine degradation, histidine => N-formiminoglutamate => glutamate (M00045)
Succinate dehydrogenase, prokaryotes (M00149)
Citrate cycle, first carbon oxidation, oxaloacetate => 2-oxoglutarate (M00010)
Citrate cycle, second carbon oxidation, 2-oxoglutarate => oxaloacetate (M00011)
Glycolysis, core module involving three-carbon compounds (M00002)
Gluconeogenesis, oxaloacetate => fructose-6P (M00003)
PRPP biosynthesis, ribose-5P => PRPP (M00005)
NAD biosynthesis, aspartate => quinolinate => NAD (M00115)
Pentose phosphate pathway, non-oxidative phase, fructose-6P => ribose-5P (M00007)
Citrate cycle (TCA cycle, Krebs cycle) (M00009)
Proline biosynthesis, glutamate => proline (M00015)
Methionine biosynthesis, aspartate => homoserine => methionine (M00017)
Threonine biosynthesis, aspartate => homoserine => threonine (M00018)
Coenzyme A biosynthesis, pantothenate => CoA (M00120)
C5 isoprenoid biosynthesis, non-mevalonate pathway (M00096)
Cytochrome bc1 complex respiratory unit (M00151)
Cytochrome c oxidase, prokaryotes (M00155)
Glycine cleavage system (M00621)
Isoleucine biosynthesis, threonine => 2-oxobutanoate => isoleucine (M00570)
F-type ATPase, prokaryotes and chloroplasts (M00157)
Phosphate acetyltransferase-acetate kinase pathway, acetyl-CoA => acetate (M00579)
Leucine biosynthesis, 2-oxoisovalerate => 2-oxoisocaproate (M00432)
Pyruvate oxidation, pyruvate => acetyl-CoA (M00307)
Arginine biosynthesis, ornithine => arginine (M00844)
Pyrimidine deoxyribonucleotide biosynthesis, UDP => dTTP (M00938)
Proline degradation, proline => glutamate (M00970)
UDP-GlcNAc biosynthesis, prokaryotes, Fru-6P => UDP-GlcNAc (M00909)
UDP-MurNAc biosynthesis, Fru-6P => UDP-MurNAc (M00995)
UDP-Galf biosynthesis, UDP-Glc => UDP-Galf (M01004)
Methylcitrate cycle (M00982)

Related pathways:
Glycolysis / Gluconeogenesis; Citrate cycle (TCA cycle); Pentose phosphate pathway; Pentose and glucuronate interconversions; Fructose and mannose metabolism; Galactose metabolism; Fatty acid biosynthesis; Fatty acid degradation; Ubiquinone and other terpenoid-quinone biosynthesis; Oxidative phosphorylation; Arginine biosynthesis; Purine metabolism; Pyrimidine metabolism; Alanine, aspartate and glutamate metabolism; Glycine, serine and threonine metabolism; Monobactam biosynthesis; Cysteine and methionine metabolism; Valine, leucine and isoleucine degradation; Valine, leucine and isoleucine biosynthesis; Lysine biosynthesis; Lysine degradation; Arginine and proline metabolism; Carbapenem biosynthesis; Histidine metabolism; Tyrosine metabolism; Phenylalanine metabolism; Chlorocyclohexane and chlorobenzene degradation; Benzoate degradation; Tryptophan metabolism; Phenylalanine, tyrosine and tryptophan biosynthesis; Novobiocin biosynthesis; beta-Alanine metabolism; Taurine and hypotaurine metabolism; Selenocompound metabolism; Cyanoamino acid metabolism; D-Amino acid metabolism; Glutathione metabolism; Starch and sucrose metabolism; Other types of O-glycan biosynthesis; Mannose type O-glycan biosynthesis; Amino sugar and nucleotide sugar metabolism; Streptomycin biosynthesis; O-Antigen nucleotide sugar biosynthesis; O-Antigen repeat unit biosynthesis; Exopolysaccharide biosynthesis; Peptidoglycan biosynthesis; Teichoic acid biosynthesis; Glycerolipid metabolism; Inositol phosphate metabolism; Glycerophospholipid metabolism; alpha-Linolenic acid metabolism; Sphingolipid metabolism; Pyruvate metabolism; Xylene degradation; Toluene degradation; Chloroalkane and chloroalkene degradation; Naphthalene degradation; Aminobenzoate degradation; Glyoxylate and dicarboxylate metabolism; Propanoate metabolism; Styrene degradation; Butanoate metabolism; C5-Branched dibasic acid metabolism; One carbon pool by folate; Methane metabolism; Carbon fixation by Calvin cycle; Other carbon fixation pathways; Thiamine metabolism; Riboflavin metabolism; Vitamin B6 metabolism; Nicotinate and nicotinamide metabolism; Pantothenate and CoA biosynthesis; Biotin metabolism; Lipoic acid metabolism; Folate biosynthesis; Porphyrin metabolism; Terpenoid backbone biosynthesis; Carotenoid biosynthesis; Pinene, camphor and geraniol degradation; Nitrogen metabolism; Sulfur metabolism; Caprolactam degradation; Biosynthesis of unsaturated fatty acids
